Pathway: Mismatch repair - Bordetella pertussis B1917
KEGG pathway bpet03430
Organism: Bordetella pertussis B1917 (Prokaryotes > Bacteria > Betaproteobacteria > Bordetella)
Projected from a reference pathway through KEGG orthologs, so not all of it need apply to this organism.
Class: Genetic Information Processing > Replication and repair

Genes:
- mutS (B1917_1489): DNA mismatch repair protein MutS [K03555]
- mutL (B1917_0248): DNA mismatch repair protein [K03572]
- B1917_1753: ATP-dependent DNA helicase [K03657; EC 5.6.2.4]
- uvrD (B1917_2075): DNA helicase II [K03657; EC 5.6.2.4]
- xseA (B1917_1090): exodeoxyribonuclease VII large subunit [K03601; EC 3.1.11.6]
- xseB (B1917_1054): exodeoxyribonuclease VII small subunit [K03602; EC 3.1.11.6]
- recJ (B1917_2742): single-stranded-DNA-specific exonuclease [K07462; EC 3.1.-.-]
- ssb (B1917_3673): single-strand binding protein [K03111]
- dnaE (B1917_2245): DNA polymerase III subunit alpha [K02337; EC 2.7.7.7]
- dnaN (B1917_3564): DNA polymerase III subunit beta [K02338; EC 2.7.7.7]
- dnaX (B1917_1473): DNA polymerase III subunits gamma and tau [K02343; EC 2.7.7.7]
- holA (B1917_1820): DNA polymerase III subunit delta [K02340; EC 2.7.7.7]
- holB (B1917_1643): DNA polymerase III subunit delta' [K02341; EC 2.7.7.7]
- dnaQ (B1917_0428): DNA polymerase III subunit epsilon [K02342; EC 2.7.7.7]
- B1917_1796: exonuclease [K02342; EC 2.7.7.7]
- B1917_2333: hypothetical protein [K02339; EC 2.7.7.7]
- ligA (B1917_3340): DNA ligase [K01972; EC 6.5.1.2]
